2021361.5 (emmamglass/bacterialvaginosis_interactions): Fatty acid biosynthesis
Organism: Bifidobacteriaceae bacterium NR017
34 reactions and 6 genes.
The model file names no subsystems; reactions are grouped by the subsystem or pathway that their identifiers have in BiGG, VMH, KEGG or MetaCyc, so a group may be only a fragment of its pathway.
Identifiers like gva:HMPREF0424_0812 are KEGG genes, often of other species, which seem to stand in for this genome's matching genes.

- CoA + Palmitate + ATP → Palmitoyl-CoA + PPi + AMP + H+ in the cytosol. Acyl-Coenzyme A Ligase (EC 6.2.1.3), encoded by gva:HMPREF0424_0812 or gva:HMPREF0424_0860 or gva:HMPREF0424_0949.
- CoA + H+ + hexadecanoyl-acp ⇌ Palmitoyl-CoA + ACP in the cytosol. [Acyl-Carrier-Protein] Acetyltransferase, no gene assigned.
- Malonyl-acyl-carrierprotein- + Myristoyl-ACP ⇌ 3-oxohexadecanoyl-acp + ACP + CO2 in the cytosol. 3-oxoacyl-[acyl-carrier-protein] synthase (EC 2.3.1.179, 2.3.1.180, 2.3.1.41), encoded by gva:HMPREF0424_1197.
- R-3-hydroxypalmitoyl-acyl-carrierprotein- + NADP + 2 H+ ⇌ NADPH + 3-oxohexadecanoyl-acp in the cytosol. (3R)-3-Hydroxypalmitoyl-[acyl-carrier-protein]:NADP+ oxidoreductase (EC 1.1.1.100, 2.3.1.85, 2.3.1.86), encoded by gva:HMPREF0424_1197.
- Acetyl-ACP + Malonyl-acyl-carrierprotein- ⇌ Acetoacetyl-ACP + CO2 + ACP in the cytosol. Acetoacetyl-[Acyl-Carrier Protein] Synthase (EC 2.3.1.179, 2.3.1.180, 2.3.1.41), encoded by gva:HMPREF0424_1197.
- (R)-3-Hydroxybutanoyl-[acyl-carrier protein] + NADP ⇌ NADPH + Acetoacetyl-ACP in the cytosol. (3R)-3-Hydroxybutanoyl-[acyl-carrier protein]:NADP+ oxidoreductase (EC 1.1.1.100, 2.3.1.85, 2.3.1.86), encoded by gva:HMPREF0424_1197.
- H+ + hexadecanoyl-acp + Malonyl-acyl-carrierprotein- ⇌ 3-Oxostearoyl-[acp] + CO2 + ACP in the cytosol. 3-Oxoacyl-[Acyl-Carrier-Protein] Synthase Homolog (EC 2.3.1.-, 2.3.1.179, 2.3.1.41), encoded by gva:HMPREF0424_1197.
- Dodecanoyl-ACP + Malonyl-acyl-carrierprotein- ⇌ CO2 + 3-oxotetradecanoyl-acp + ACP in the cytosol. Beta-Ketoacyl-Acp Synthetase (EC 2.3.1.179, 2.3.1.180, 2.3.1.41), encoded by gva:HMPREF0424_1197.
- HMA + NADP ⇌ 3-oxotetradecanoyl-acp + NADPH in the cytosol. 3-Oxo-Meristoyl-[Acyl-Carrier Protein] Reductase (EC 1.1.1.100, 2.3.1.85, 2.3.1.86), encoded by gva:HMPREF0424_1197.
- Decanoyl-ACP + Malonyl-acyl-carrierprotein- ⇌ CO2 + 3-oxododecanoyl-acp + ACP in the cytosol. 3-oxo-dodecanoyl-[acyl-carrier protein] synthase (EC 2.3.1.179, 2.3.1.180, 2.3.1.41), encoded by gva:HMPREF0424_1197.
- D-3-Hydroxydodecanoyl-[acp] + NADP ⇌ 3-oxododecanoyl-acp + NADPH in the cytosol. 3-Oxo-Dodecanoyl-[Acyl-Carrier Protein] Reductase (EC 1.1.1.100, 2.3.1.85, 2.3.1.86), encoded by gva:HMPREF0424_1197.
- Malonyl-CoA + H+ + ACP ⇌ CoA + Malonyl-acyl-carrierprotein- in the cytosol. FabD (EC 2.3.1.39, 2.3.1.85, 2.3.1.86), encoded by gva:HMPREF0424_1197.
- Octanoyl-ACP + Malonyl-acyl-carrierprotein- ⇌ 3-oxodecanoyl-acp + CO2 + ACP in the cytosol. 3-oxo-decanoyl-[acyl-carrier protein] synthase (EC 2.3.1.179, 2.3.1.180, 2.3.1.41), encoded by gva:HMPREF0424_1197.
- (R)-3-Hydroxydecanoyl-[acyl-carrier protein] + NADP ⇌ NADPH + H+ + 3-oxodecanoyl-acp in the cytosol. (3R)-3-Hydroxydecanoyl-[acyl-carrier-protein]:NADP+ oxidoreductase (EC 1.1.1.100, 2.3.1.85, 2.3.1.86), encoded by gva:HMPREF0424_1197.
- Acetyl-CoA + ACP ⇌ CoA + Acetyl-ACP in the cytosol. 3-oxoacyl-[acyl-carrier-protein] synthase III, beta-ketoacyl-ACP synthase III / 3-ketoacyl-acyl carrier protein synthase III (KAS III) (EC 2.3.1.179, 2.3.1.180, 2.3.1.38), encoded by gva:HMPREF0424_1197.
- Butyryl-ACP + Malonyl-acyl-carrierprotein- ⇌ 3-Oxohexanoyl-[acp] + CO2 + ACP in the cytosol. 3-oxo-hexanoyl-[acyl-carrier protein] synthase (EC 2.3.1.179, 2.3.1.180, 2.3.1.41), encoded by gva:HMPREF0424_1197.
- NADP + D-3-Hydroxyhexanoyl-[acp] ⇌ NADPH + 3-Oxohexanoyl-[acp] in the cytosol. 3-Hydroxyhexanoyl-[Acyl-Carrier Protein] Reductase (EC 1.1.1.100, 2.3.1.85, 2.3.1.86), encoded by gva:HMPREF0424_1197.
- H+ + Hexanoyl-ACP + Malonyl-acyl-carrierprotein- ⇌ CO2 + 3-oxooctanoyl-acp + ACP in the cytosol. 3-oxo-octanoyl-[acyl-carrier protein] synthase (EC 2.3.1.179, 2.3.1.180, 2.3.1.41), encoded by gva:HMPREF0424_1197.
- (R)-3-Hydroxyoctanoyl-[acyl-carrier protein] + NADP ⇌ 3-oxooctanoyl-acp + NADPH + H+ in the cytosol. (3R)-3-Hydroxyoctanoyl-[acyl-carrier-protein]:NADP+ oxidoreductase (EC 1.1.1.100, 2.3.1.85, 2.3.1.86), encoded by gva:HMPREF0424_1197.
- Butyryl-ACP + NAD ⇌ But-2-enoyl-[acyl-carrier protein] + NADH + 2 H+ in the cytosol. 2enoyl-acp reductase (c4:0) (EC 1.3.1.9, 2.3.1.86), encoded by sgy:Sgly_3035 or gva:HMPREF0424_1197.
- (R)-3-Hydroxybutanoyl-[acyl-carrier protein] ⇌ H2O + But-2-enoyl-[acyl-carrier protein] in the cytosol. Crotonoyl-[Acyl-Carrier-Protein] Hydratase (EC 4.2.1.58), encoded by gva:HMPREF0424_1197.
- Myristoyl-ACP + NAD ⇌ (2E)-Tetradecenoyl-[acp] + NADH + 2 H+ in the cytosol. C-acyltransferase(decarboxylating, oxoacyl- and enoyl-reducing) (EC 1.3.1.9, 2.3.1.86), encoded by sgy:Sgly_3035 or gva:HMPREF0424_1197.
- HMA ⇌ H2O + (2E)-Tetradecenoyl-[acp] in the cytosol. Fatty-Acid Synthase (EC 2.3.1.85, 2.3.1.86, 4.2.1.59), encoded by gva:HMPREF0424_1197.
- Dodecanoyl-ACP + NAD ⇌ (2E)-Dodecenoyl-[acp] + NADH + 2 H+ in the cytosol. Trans Dodec-2-Enoyl-[Acp] Reductase (EC 1.3.1.9, 2.3.1.86), encoded by sgy:Sgly_3035 or gva:HMPREF0424_1197.
- D-3-Hydroxydodecanoyl-[acp] ⇌ H2O + (2E)-Dodecenoyl-[acp] in the cytosol. Fatty-Acid Synthase (EC 2.3.1.85, 2.3.1.86, 4.2.1.58), encoded by gva:HMPREF0424_1197.
- hexadecanoyl-acp + NAD ⇌ (2E)-Hexadecenoyl-[acp] + NADH + H+ in the cytosol. 2enoyl-acp reductase (c16:0) (EC 1.3.1.9, 2.3.1.86), encoded by sgy:Sgly_3035 or gva:HMPREF0424_1197.
- 2 H+ + R-3-hydroxypalmitoyl-acyl-carrierprotein- ⇌ H2O + (2E)-Hexadecenoyl-[acp] in the cytosol. Fatty-Acid Synthase (EC 2.3.1.85, 2.3.1.86, 4.2.1.61), encoded by gva:HMPREF0424_1197.
- Octanoyl-ACP + NAD ⇌ (2E)-Octenoyl-[acp] + NADH + H+ in the cytosol. Trans Oct-2-Enoyl-[Acp] Reductase (EC 1.3.1.9, 2.3.1.86), encoded by sgy:Sgly_3035 or gva:HMPREF0424_1197.
- (R)-3-Hydroxyoctanoyl-[acyl-carrier protein] ⇌ H2O + (2E)-Octenoyl-[acp] in the cytosol. Fatty-Acid Synthase (EC 2.3.1.85, 2.3.1.86, 4.2.1.58), encoded by gva:HMPREF0424_1197.
- Decanoyl-ACP + NAD ⇌ (2E)-Decenoyl-[acp] + NADH + 2 H+ in the cytosol. 2enoyl-acp reductase (c10:0) (EC 1.3.1.9, 2.3.1.86), encoded by sgy:Sgly_3035 or gva:HMPREF0424_1197.
- (R)-3-Hydroxydecanoyl-[acyl-carrier protein] ⇌ H2O + H+ + (2E)-Decenoyl-[acp] in the cytosol. Fatty-Acid Synthase (EC 2.3.1.85, 2.3.1.86, 4.2.1.58), encoded by gva:HMPREF0424_1197.
- Hexanoyl-ACP + NAD ⇌ (2E)-Hexenoyl-[acp] + NADH + H+ in the cytosol. Trans Hex-2-Enoyl-[Acp]-Reductase (EC 1.3.1.9, 2.3.1.86), encoded by sgy:Sgly_3035 or gva:HMPREF0424_1197.
- D-3-Hydroxyhexanoyl-[acp] ⇌ H2O + (2E)-Hexenoyl-[acp] in the cytosol. Fatty-Acid Synthase (EC 2.3.1.85, 2.3.1.86, 4.2.1.58), encoded by gva:HMPREF0424_1197.
- ATP + Acetyl-CoA + H2CO3 → ADP + Phosphate + H+ + Malonyl-CoA in the cytosol. ACCOACr (EC 6.4.1.2), encoded by gva:HMPREF0424_1199.